ecoli_k12_genome (kshitijtandon/fisabio-gapseq-workshop): L-arginine biosynthesis III (via N-acetyl-L-citrulline)
Organism: an organism or community that the file does not name
11 reactions and 11 genes.

- H2O + L-Glutamine -> NH3 + L-Glutamate in the cytosol. L-Glutamine amidohydrolase (EC 6.3.5.5, 2.7.2.9), encoded by NP_414573.1 and NP_414574.1 and NP_416527.1. KEGG R00256; MetaNetX MNXR100030.
- L-Glutamate + Acetyl-CoA -> H+ + CoA + N-Acetyl-L-glutamate in the cytosol. Acetyl-CoA:L-glutamate N-acetyltransferase (EC 2.3.1.1), encoded by NP_417295.1. KEGG R00259; MetaNetX MNXR95259.
- ATP + N-Acetyl-L-glutamate <-> ADP + n-acetylglutamyl-phosphate in the cytosol. ATP:N-acetyl-L-glutamate 5-phosphotransferase (EC 2.7.2.8), encoded by NP_418394.3. KEGG R02649; MetaNetX MNXR95256.
- Phosphate + NADP + 2-Acetamido-5-oxopentanoate <-> H+ + NADPH + n-acetylglutamyl-phosphate in the cytosol. N-acetyl-L-glutamate-5-semialdehyde:NADP+ 5-oxidoreductase (phosphrylating) (EC 1.2.1.38), encoded by NP_418393.1. KEGG R03443; MetaNetX MNXR95530.
- 2-Oxoglutarate + N-Acetylornithine <-> L-Glutamate + 2-Acetamido-5-oxopentanoate in the cytosol. N2-Acetyl-L-ornithine:2-oxoglutarate aminotransferase (EC 2.6.1.11, 2.6.1.69), encoded by NP_416262.1 or NP_417818.1. KEGG R02283; MetaNetX MNXR95388.
- H2O + 2 ATP + L-Glutamine + H2CO3 -> Phosphate + 2 H+ + 2 ADP + L-Glutamate + Carbamoylphosphate in the cytosol. hydrogen-carbonate:L-glutamine amido-ligase (ADP-forming, carbamate-phosphorylating) (EC 6.3.5.5, 2.7.2.9), encoded by NP_414573.1 and NP_414574.1. KEGG R00575; MetaNetX MNXR96485.
- H2O + N-Acetylornithine <-> Acetate + Ornithine in the cytosol. N2-Acetyl-L-ornithine amidohydrolase (EC 3.5.1.16), encoded by NP_418392.1. KEGG R00669; MetaNetX MNXR95377.
- H2O + N-Acetyl-L-citrulline <-> Acetate + Citrulline in the cytosol. N-acetyl-L-citrulline amidohydrolase (EC 3.5.1.16), encoded by NP_418392.1.
- ATP + L-Aspartate + Citrulline -> PPi + 2 H+ + AMP + L-Argininosuccinate in the cytosol. L-Citrulline:L-aspartate ligase (AMP-forming) (EC 6.3.4.5), encoded by NP_417640.1. MetaNetX MNXR95949.
- L-Argininosuccinate <-> Fumarate + L-Arginine in the cytosol. 2-(Nomega-L-arginino)succinate arginine-lyase (fumarate-forming) (EC 4.3.2.1), encoded by NP_418395.1. MetaNetX MNXR95948.
- NH3 + 2 ATP + H2CO3 -> Phosphate + 2 H+ + 2 ADP + Carbamoylphosphate in the cytosol. rxn07456 (EC 6.3.5.5, 2.7.2.9), encoded by NP_414573.1 and NP_414574.1. KEGG R07641; MetaNetX MNXR96486.

Genes: NP_414573.1, NP_414574.1, NP_416527.1, NP_417295.1, NP_418392.1, NP_418395.1, NP_417640.1, NP_416262.1, NP_417818.1, NP_418394.3, NP_418393.1